Phosphatidylinositol phosphate metabolism in Homo sapiens
Subsystem of Generic genome-scale metabolic model of Homo sapiens (QuantitativeBiology/ai-hackathon-humangem), a genome-scale metabolic model of Homo sapiens. It holds 20 reactions and 21 genes.

reaction | equation | compartment | EC | gene rule | PMID
MAR01399: H8 Mannosyltransferase, Endoplasmic Reticulum | dolichyl-phosphate-D-mannose + gpi heparan sulfate → dolichyl-phosphate + H+ + Mannosyl-3-(Phosphoethanolaminyl-Mannosyl)-Glucosaminyl-Acylphosphatidylinositol (M4A) | endoplasmic reticulum | 2.4.1.- | PIGZ | 15208306
MAR01400: H8 Mannosyltransferase, Endoplasmic Reticulum | dolichyl-phosphate-D-mannose + gpi heparan sulfate → dolichyl-phosphate + H+ + Mannosyl-3-(Phosphoethanolaminyl-Mannosyl)-Glucosaminyl-Acylphosphatidylinositol (M4A)) | endoplasmic reticulum | 2.4.1.- | PIGZ | 15208306
MAR01511: M4A Transamidase, Endoplasmic Reticulum | glycophosphatidylinositol-(GPI)-anchored-protein-precursor + Mannosyl-3-(Phosphoethanolaminyl-Mannosyl)-Glucosaminyl-Acylphosphatidylinositol (M4A)) → gpi_sig + Mannosyl-3-(Phosphoethanolaminyl-Mannosyl)-Glucosaminyl-Acylphosphatidylinositol-Protein (M4A) | endoplasmic reticulum | 1.4.3.14 | PIGS and PIGU and PIGK and GPAA1 | 10727241, 11483512, 12802054, 15208306, 9356492, 9468317
MAR01513: M4B Phosphoethanolaminyl Transferase, Endoplasmic Reticulum | mem2emgacpail heparan sulfate + PE-LD pool → 1,2-diacylglycerol-LD-PE pool + Mannosyl-3-(Phosphoethanolaminyl-Mannosyl)-Glucosaminyl-Acylphosphatidylinositol (M4A)) | endoplasmic reticulum | - | PIGF and PIGG | 15208306, 15632136
MAR02782: Phosphatidylinositol-3,4-Bisphosphate 4-Phosphatase | H2O + phosphatidylinositol-4,5-bisphosphate ⇌ 1-phosphatidyl-1D-myo-inositol-5-phosphate + Pi | nucleus | 3.1.3.66 | - | 11756679, 7556092, 7567999, 9295334, 9356448
MAR02784: Phosphatidylinositol-3,4,5-Trisphosphate 3-Phosphatase | 1-phosphatidyl-1D-myo-inositol-5-phosphate + H2O → PI pool + Pi | nucleus | 3.1.3.67 | - | 7556092, 9367831
MAR03313: Phosphatidylinositol 3-Kinase | 1-phosphatidyl-1D-myo-inositol-5-phosphate + ATP → ADP + H+ + phosphatidylinositol-3,5-bisphosphate | nucleus | 2.7.1.137 | (PIK3C2A and PIK3C2B) or PIK3C2G | 10358929, 11493657, 9043658, 9211928
MAR03300: 1-Phosphatidylinositol 4-Kinase | 1-phosphatidyl-1D-myo-inositol-5-phosphate + ATP → ADP + H+ + phosphatidylinositol-4,5-bisphosphate | Golgi apparatus | 2.7.1.67 | PI4KB or PI4KA | 10358929, 11493657, 7961848, 9211928
MAR03308: Phosphatidylinositol 3-Kinase | 1-phosphatidyl-1D-myo-inositol-5-phosphate + ATP → ADP + H+ + phosphatidylinositol-4,5-bisphosphate | endoplasmic reticulum | 2.7.1.137 | PI4KB or PI4KA | 10358929, 11493657, 9043658, 9211928
MAR03318: 1-Phosphatidylinositol-4-Phosphate 5-Kinase | 1-phosphatidyl-1D-myo-inositol-3-phosphate + ATP → ADP + H+ + phosphatidylinositol-3,5-bisphosphate | Golgi apparatus | 2.7.1.68 | PIP5K1B or PIP5K1A or PIP5K1C | 10231032, 10358929, 11493657, 9211928
MAR02997: 1-Phosphatidylinositol-4-Phosphate 5-Kinase | ATP + phosphatidylinositol-3,5-bisphosphate → ADP + H+ + phosphatidylinositol-3,4,5-trisphosphate | Golgi apparatus | 2.7.1.68 | PIP5K1B or PIP5K1A or PIP5K1C | 10231032, 10358929, 11493657, 9211928
MAR03324: 1-Phosphatidylinositol-4-Phosphate 5-Kinase | 1-phosphatidyl-1D-myo-inositol-3-phosphate + ATP → ADP + H+ + phosphatidylinositol-3,5-bisphosphate | nucleus | 2.7.1.68 | - | 10231032, 10358929, 11493657, 9211928
MAR03325: 1-Phosphatidylinositol-4-Phosphate 5-Kinase | 1-phosphatidyl-1D-myo-inositol-3-phosphate + ATP → ADP + H+ + phosphatidylinositol-3,5-bisphosphate | endoplasmic reticulum | 2.7.1.68 | PIP4K2A or PIP4K2C or PIP4K2B | 10231032, 10358929, 11493657, 9211928
MAR03004: 1-Phosphatidylinositol-4-Phosphate 5-Kinase | ATP + phosphatidylinositol-3,5-bisphosphate → ADP + H+ + phosphatidylinositol-3,4,5-trisphosphate | endoplasmic reticulum | 2.7.1.68 | PIP4K2A or PIP4K2C or PIP4K2B | 10231032, 10358929, 11493657, 9211928
MAR03776: Phosphatidylinositol-3,4,5-Trisphosphate 3-Phosphatase | H2O + phosphatidylinositol-3,4,5-trisphosphate ⇌ phosphatidylinositol-3,5-bisphosphate + Pi | endoplasmic reticulum | 3.1.3.67 | TPTE2 | 7556092
MAR03779: Phospholipase D | H2O + PI pool → H+ + inositol + phosphatidate-LD-PI pool | cytosol | 3.1.4.4 | PLD2 | 3135804
MAR03781: Phospholipase D | H2O + PI pool → H+ + inositol + phosphatidate-LD-PI pool | Golgi apparatus | 3.1.4.4 | PLD1 | 3135804
MAR03786: Phospholipase D | H2O + PI pool → H+ + inositol + phosphatidate-LD-PI pool | endoplasmic reticulum | 3.1.4.4 | PLD1 | 3135804
MAR02781: Phosphatidylinositol-3,4-Bisphosphate 4-Phosphatase | H2O + phosphatidylinositol-4,5-bisphosphate ⇌ 1-phosphatidyl-1D-myo-inositol-5-phosphate + Pi | mitochondria | 3.1.3.66 | - | 11756679, 7556092, 7567999, 9295334, 9356448
MAR03303: 1-Phosphatidylinositol 4-Kinase | 1-phosphatidyl-1D-myo-inositol-5-phosphate + ATP → ADP + H+ + phosphatidylinositol-4,5-bisphosphate | mitochondria | 2.7.1.67 | PI4KB or PI4KA | 10358929, 11493657, 7961848, 9211928